Diaphorobacter-nitroreducens (paromita98/RECONSTRUCTION-OF-GENOME-SCALE-METABOLIC-MODEL): brassinolide biosynthesis I
Organism: Diaphorobacter nitroreducens
4 reactions.

reaction | equation | compartment | EC | gene rule | PMID
3beta-hydroxycholanate 3-dehydrogenase (NAD+) forming isoLCA | NAD + Isolithocholate ⇌ H+ + NADH + 3-Oxo-5beta-cholanate | cytosol | 1.1.1.391 | - | -
3beta-hydroxycholanate 3-dehydrogenase (NADP+) forming isoLCA | NADP + Isolithocholate ⇌ H+ + NADPH + 3-Oxo-5beta-cholanate | cytosol | 1.1.1.393 | - | -
3beta-hydroxycholanate 3-dehydrogenase (NAD+) forming isoDCA | NAD + 3beta,12alpha-dihydroxy-5beta-cholan-24-oate ⇌ H+ + NADH + (5beta,12alpha)-12-hydroxy-3-oxocholan-24-oate | cytosol | - | - | -
3beta-hydroxycholanate 3-dehydrogenase (NADP+) forming isoDCA | NADP + 3beta,12alpha-dihydroxy-5beta-cholan-24-oate ⇌ H+ + NADPH + (5beta,12alpha)-12-hydroxy-3-oxocholan-24-oate | cytosol | 1.1.1.393 | - | -